Degradation of aromatic compounds - Corynebacterium hadale
KEGG pathway chad01220
Organism: Corynebacterium hadale (Prokaryotes > Bacteria > Actinomycetota > Corynebacterium)
Genes are placed on KEGG's reference pathway by orthology. The organism may not use every step.
Class: Pathway map

## Reactions
2-Oxo-2,3-dihydrofuran-5-acetate => 3-Oxoadipate. 2-Oxo-2,3-dihydrofuran-5-acetate + H2O <=> 3-Oxoadipate (R02991, EC 3.1.1.24). Catalysed by 3-oxoadipate enol-lactonase: catD1 (CHAD_09540), catD2 (CHAD_11490).
1-Hydroxymethylnaphthalene => 1-Naphthaldehyde. 1-Hydroxymethylnaphthalene + NAD+ <=> 1-Naphthaldehyde + NADH + H+ (R06917, EC 1.1.1.1). Catalysed by alcohol dehydrogenase, propanol-preferring: adh (CHAD_10880).
(2-Naphthyl)methanol => 2-Naphthaldehyde. (2-Naphthyl)methanol + NAD+ <=> 2-Naphthaldehyde + NADH + H+ (R06927, EC 1.1.1.1). Catalysed by alcohol dehydrogenase, propanol-preferring: adh.
